KBase model GCF_000020165.1: genome-scale metabolic model of Clostridium botulinum B str. Eklund 17B (NRP)

The model has 1167 reactions, 1086 metabolites and 739 genes. Metabolites by compartment: cytosol 969, extracellular space 117.
The model file names no subsystems; reactions are grouped by the subsystem or pathway that their identifiers have in BiGG, VMH, KEGG or MetaCyc, so a group may be only a fragment of its pathway.

Subsystems (reactions, genes):
- Reactions with no subsystem: 234, 188
- Exchange and demand reactions: 119, 0
- Glycerophospholipid metabolism: 104, 15
- Pyrimidine metabolism: 64, 47
- Transport: 64, 54
- Purine metabolism: 54, 49
- Transport, Inner Membrane: 41, 63
- Porphyrin and chlorophyll metabolism: 32, 23
- Glycolysis / Gluconeogenesis: 18, 28
- Arginine and proline metabolism: 18, 15
- Fatty acid biosynthesis: 18, 11
- Glycine, serine and threonine metabolism: 17, 21
- Phenylalanine, tyrosine and tryptophan biosynthesis: 16, 12
- Cysteine and methionine metabolism: 15, 14
- Amino sugar and nucleotide sugar metabolism: 14, 21
- Terpenoid backbone biosynthesis: 13, 10
- Nicotinate and nicotinamide metabolism: 13, 11
- Alanine, aspartate and glutamate metabolism: 12, 19
- Pentose phosphate pathway: 12, 19
- Ubiquinone and other terpenoid-quinone biosynthesis: 12, 4
- Lysine biosynthesis: 11, 9
- Pantothenate and CoA biosynthesis: 11, 8
- Starch and sucrose metabolism: 10, 9
- Histidine metabolism: 10, 2
- Inorganic Ion Transport and Metabolism: 9, 18
- Glyoxylate and dicarboxylate metabolism: 9, 8
- Riboflavin metabolism: 9, 5
- One carbon pool by folate: 9, 6
- Valine, leucine and isoleucine biosynthesis: 8, 6
- Cofactor and Prosthetic Group Biosynthesis: 7, 7
- Thiamine metabolism: 7, 7
- Alternate Carbon Metabolism: 6, 5
- Pentose and glucuronate interconversions: 6, 5
- Vitamin B6 metabolism: 6, 3
- Transport, extracellular: 6, 5
- Fatty acid elongation: 6, 1
- Peptidoglycan biosynthesis: 5, 3
- Streptomycin biosynthesis: 5, 6
- Citrate cycle (TCA cycle): 5, 4
- Glycerolipid metabolism: 5, 9
- Propanoate metabolism: 5, 11
- Fructose and mannose metabolism: 5, 7
- Galactose metabolism: 5, 11
- Butanoate metabolism: 5, 4
- Pyruvate metabolism: 5, 15
- Folate biosynthesis: 5, 1
- Lysine degradation: 4, 8
- Oxidative Phosphorylation: 4, 3
- Valine, leucine and isoleucine degradation: 4, 3
- Inositol phosphate metabolism: 4, 4
- Glutathione metabolism: 3, 6
- Methane metabolism: 3, 3
- Phenylalanine metabolism: 3, 4
- Nitrogen metabolism: 3, 2
- D-Glutamine and D-glutamate metabolism: 3, 3
- beta-Alanine metabolism: 3, 1
- Biosynthesis of siderophore group nonribosomal peptides: 2, 2
- Benzoate degradation: 2, 2
- Tryptophan metabolism: 2, 2
- Taurine and hypotaurine metabolism: 2, 2
- Transport, Vacuolar: 2, 2
- Carbon fixation in photosynthetic organisms: 2, 7
- adenosylcobalamin biosynthesis II (aerobic): 2, 1
- D-Alanine metabolism: 2, 1
- superpathway of chorismate metabolism: 2, 0
- S-adenosyl-L-methionine cycle I: 1, 2
- (aminomethyl)phosphonate degradation: 1, 1
- Methionine Metabolism: 1, 1
- Cysteine Metabolism: 1, 2
- Purine and Pyrimidine Biosynthesis: 1, 3
- Fatty Acid Degradation: 1, 1
- poly(ribitol phosphate) wall teichoic acid biosynthesis I (B. subtilis): 1, 1
- glycerol degradation I: 1, 2
- superpathway of phospholipid biosynthesis I (bacteria): 1, 1
- Aminobenzoate degradation: 1, 1
- Carotenoid biosynthesis: 1, 1
- Naphthalene degradation: 1, 1
- Lipoic acid metabolism: 1, 1
- superoxide radicals degradation: 1, 2
- Ascorbate and aldarate metabolism: 1, 1
- rubber biosynthesis: 1, 2
- glycerol degradation V: 1, 3
- molybdenum cofactor biosynthesis: 1, 1
- heterolactic fermentation: 1, 1
- ATP biosynthesis: 1, 6
- Carbohydrates and related molecules: 1, 3
- aerobic respiration I (cytochrome c): 1, 1
- Synthesis and degradation of ketone bodies: 1, 4
- enterobacterial common antigen biosynthesis: 1, 1
- Selenocompound metabolism: 1, 1
- 1,2-propanediol biosynthesis from lactate (engineered): 1, 1
- Biotin metabolism: 1, 1
- Channel-type facilitator: 1, 3
- Styrene degradation: 1, 1
- Inositol Metabolism: 1, 1
- Tyrosine metabolism: 1, 1
- Nucleotide Metabolism: 1, 1
- superpathway of histidine, purine, and pyrimidine biosynthesis: 1, 3
- Transport, Outer Membrane Porin: 1, 1
- sedoheptulose bisphosphate bypass: 1, 1
- Transport, periplasmatic: 1, 4
- Xylene degradation: 1, 2
- Teichoic acid biosynthesis: 1, 0
- Fatty acid synthesis: 1, 0
- Valine, leucine, and isoleucine metabolism: 1, 0
- Toluene degradation: 1, 0
- L-isoleucine degradation I: 1, 0
- Citric Acid Cycle: 1, 0
- L-lysine biosynthesis I: 1, 0
- L-leucine degradation I: 1, 0

Biomass reaction GramPositiveBiomass auto biomass: 41.2914 ATP + 0.00793966 NAD + 0.00793966 NADP + 0.00793966 CoA + 0.00793966 FAD + 0.00793966 Pyridoxal phosphate + 0.00793966 S-Adenosyl-L-methionine + 0.261005 L-Glutamate + 0.00793966 Heme + 0.00793966 Mn2+ + 0.409331 Glycine + 0.00793966 Zn2+ + 0.267561 L-Alanine + 0.0424026 GTP + 0.323695 L-Lysine + 0.148326 L-Aspartate + 0.00793966 GSH + 0.00793966 Sulfate + 0.193398 L-Arginine + 0.0261242 CTP + 0.261005 L-Glutamine + 0.216753 L-Serine + 0.00793966 TPP + 0.00793966 Cu2+ + 0.113498 L-Methionine + 0.0282247 UTP + 0.00793966 Ca2+ + 0.0544956 L-Tryptophan + 0.176189 L-Phenylalanine + 41.257 H+ + 0.11104 L-Tyrosine + 0.056954 L-Cysteine + 0.00793966 Tetrahydrofolate + 0.00793966 Cl- + 0.34746 L-Leucine + 0.0194877 dATP + 0.00793966 Putrescine + 0.0819482 L-Histidine + 0.161028 L-Proline + 0.148326 L-Asparagine + 0.00793966 Co2+ + 0.307716 L-Valine + 0.186842 L-Threonine + 0.00793966 Calomide + 0.00793966 10-Formyltetrahydrofolate + 0.00793966 K+ + 0.00793966 Riboflavin + 0.0073919 dGTP + 0.00793966 Mg + 0.00793966 Spermidine + 0.270429 L-Isoleucine + 0.00793966 5-Methyltetrahydrofolate + 0.0073919 dCTP + 0.0194877 TTP + 0.00793966 Siroheme + 0.00180606 Bactoprenyl diphosphate + 0.00793966 Fe2+ + 0.00793966 fe3 + 0.00180606 tcam + 0.00793966 ACP + 0.00793966 2-Demethylmenaquinone 8 + 0.00793966 Menaquinone 8 + 0.00858713 phosphatidylethanolamine dioctadecanoyl + 0.00858713 Phosphatidylglycerol dioctadecanoyl + 0.00793966 Ubiquinone-8 + 0.00180606 Peptidoglycan polymer (n subunits) + 0.00180606 glycerol teichoic acid (n=45), linked, unsubstituted + 0.00180606 glycerol teichoic acid (n=45), linked, D-ala substituted + 0.00180606 glycerol teichoic acid (n=45), linked, glucose substituted + 0.00858713 Diisoheptadecanoylphosphatidylethanolamine + 0.00858713 Dianteisoheptadecanoylphosphatidylethanolamine + 0.00858713 Diisoheptadecanoylphosphatidylglycerol + 0.00858713 Dianteisoheptadecanoylphosphatidylglycerol + 0.00180606 Stearoyllipoteichoic acid (n=24), linked, unsubstituted + 0.00180606 Isoheptadecanoyllipoteichoic acid (n=24), linked, unsubstituted + 0.00180606 Anteisoheptadecanoyllipoteichoic acid (n=24), linked, unsubstituted + 0.00180606 Stearoyllipoteichoic acid (n=24), linked, glucose substituted + 0.00180606 Isoheptadecanoyllipoteichoic acid (n=24), linked, glucose substituted + 0.00180606 Anteisoheptadecanoyllipoteichoic acid (n=24), linked, glucose substituted + 0.00180606 Stearoyllipoteichoic acid (n=24), linked, N-acetyl-D-glucosamine + 0.00180606 Isoheptadecanoyllipoteichoic acid (n=24), linked, N-acetyl-D-glucosamine + 0.00180606 Anteisoheptadecanoyllipoteichoic acid (n=24), linked, N-acetyl-D-glucosamine + 0.00180606 Stearoyllipoteichoic acid (n=24), linked, D-alanine substituted + 0.00180606 Isoheptadecanoyllipoteichoic acid (n=24), linked, D-alanine substituted + 0.00180606 Anteisoheptadecanoyllipoteichoic acid (n=24), linked, D-alanine substituted + 0.00858713 Stearoylcardiolipin (B. subtilis) + 0.00858713 Isoheptadecanoylcardiolipin (B. subtilis) + 0.00858713 Anteisoheptadecanoylcardiolipin (B. subtilis) + Protein biosynthesis + DNA replication + RNA transcription => 45.354 H2O + 41.257 ADP + 41.2491 Phosphate + 0.184906 PPi + 0.00793966 Dimethylbenzimidazole + 0.00793966 Cobinamide + Biomass + 0.00793966 apo-ACP + 0.00722423 Peptidoglycan polymer (n-1 subunits)